Glycine and Serine Metabolism in an organism or community that the file does not name
Subsystem of SRR9206008.asm1 (Gibbons-Lab/2021_microbiome_course_data), a genome-scale metabolic model of an organism or community that the file does not name. It holds 14 reactions and 18 genes.
The model file names no subsystems; reactions are grouped by the subsystem or pathway that their identifiers have in BiGG, VMH, KEGG or MetaCyc, so a group may be only a fragment of its pathway.

1. (S)-alpha-hydroxyglutarate dehydrogenase, EC 1.1.1.272, 1.1.1.399
   (S)-2-Hydroxyglutarate + NAD+ ⇌ 2-Oxoglutarate + H+ + NADH  (cytosol)
   Genes: k141_73_431

2. D-serine dehydrogenase
   NADP+ + D-Serine ⇌ 2-Aminomalonate semialdehyde + H+ + NADPH  (cytosol)
   Genes: k141_68_98

3. L-serine dehydrogenase, EC 1.1.1.276
   NADP+ + L-Serine ⇌ 2-Aminomalonate semialdehyde + H+ + NADPH  (cytosol)
   Genes: k141_68_98

4. Glycerate kinase, EC 2.7.1.165, 2.7.1.31
   ATP + (R)-Glycerate → D-Glycerate 2-phosphate + ADP + H+  (cytosol)

5. Homoserine dehydrogenase  NADH   irreversible, EC 1.1.1.3
   L-Aspartate 4-semialdehyde + H+ + NADH → L-Homoserine + NAD+  (cytosol)
   Genes: k141_45_44

6. Phosphoglycerate dehydrogenase, EC 1.1.1.95
   3-Phospho-D-glycerate + NAD+ → 3-Phosphohydroxypyruvate + H+ + NADH  (cytosol)
   Genes: k141_11_14 or k141_29_51 or k141_73_306 or k141_73_431

7. Phosphoserine transaminase, EC 2.6.1.52
   3-Phosphohydroxypyruvate + L-Glutamate → 2-Oxoglutarate + O-Phospho-L-serine  (cytosol)
   Genes: k141_53_231 or k141_73_307

8. Phosphoserine phosphatase (L-serine), EC 3.1.3.3
   H2O + O-Phospho-L-serine → Phosphate + L-Serine  (cytosol)
   Genes: k141_34_353

9. Glycine hydroxymethyltransferase, reversible, EC 2.1.2.1
   L-Serine + 5,6,7,8-Tetrahydrofolate ⇌ Glycine + H2O + 5,10-Methylenetetrahydrofolate  (cytosol)
   Genes: k141_49_205 or k141_73_90

10. Glycine C-acetyltransferase, EC 2.3.1.29, 2.3.1.37
   Acetyl-CoA + Glycine ⇌ L-2-Amino-3-oxobutanoate + CoA  (cytosol)
   Genes: k141_34_315 or k141_49_109

11. L-serine deaminase, EC 4.3.1.15, 4.3.1.17, 4.3.1.19
   L-Serine → Ammonium + Pyruvate  (cytosol)
   Genes: k141_29_181

12. Phospho-L-serine phosphatase (periplasmic), EC 3.1.3.3
   H2O + O-Phospho-L-serine → Phosphate + L-Serine  (periplasm)
   Genes: k141_16_8

13. D-serine deaminase, EC 4.3.1.18
   D-Serine → Ammonium + Pyruvate  (cytosol)
   Genes: k141_29_181

14. L-threonine dehydrogenase, EC 1.1.1.103
   NAD+ + L-Threonine → L-2-Amino-3-oxobutanoate + H+ + NADH  (cytosol)
   Genes: k141_29_162 or k141_45_358 or k141_49_108

Genes: k141_73_431, k141_68_98, k141_49_205, k141_73_90, k141_34_315, k141_49_109, k141_45_44, k141_11_14, k141_29_51, k141_73_306, k141_53_231, k141_73_307, k141_34_353, k141_16_8, k141_29_181, k141_29_162, k141_45_358, k141_49_108